One subsystem of A_putredinis (behzadk/ParaGEM), a genome-scale metabolic model of an organism or community that the file does not name: 12 reactions and 13 genes.
The model file names no subsystems; reactions are grouped by the subsystem or pathway that their identifiers have in BiGG, VMH, KEGG or MetaCyc, so a group may be only a fragment of its pathway.

reaction | equation | compartment | EC | gene rule | PMID
Aspartate kinase | L-Aspartate + ATP ⇌ 4-Phospho-L-aspartate + ADP | cytosol | 2.7.2.4 | EDS02905_1 | -
Aspartate-semialdehyde dehydrogenase | L-Aspartate 4-semialdehyde + NADP+ + Phosphate ⇌ 4-Phospho-L-aspartate + H+ + NADPH | cytosol | 1.2.1.11 | EDS02867_1 | -
L-allo-threonine dehydrogenase | L-Allo-threonine + NADP+ ⇌ L-2-Amino-3-oxobutanoate + H+ + NADPH | cytosol | 1.1.1.381 | EDS04796_1 | -
Homoserine dehydrogenase (NADPH) | L-Homoserine + NADP+ ⇌ L-Aspartate 4-semialdehyde + H+ + NADPH | cytosol | 1.1.1.3 | EDS03427_1 | -
Dihydrodipicolinate synthase | L-Aspartate 4-semialdehyde + Pyruvate → 2,3-Dihydrodipicolinate + H+ + 2 H2O | cytosol | - | EDS04409_1 or EDS04822_1 | -
Dihydrodipicolinate reductase (NADPH) | 2,3-Dihydrodipicolinate + H+ + NADPH → NADP+ + 2,3,4,5-Tetrahydrodipicolinate | cytosol | 1.3.1.26 | EDS04493_1 | -
Tetrahydrodipicolinate succinylase | H2O + Succinyl-CoA + 2,3,4,5-Tetrahydrodipicolinate → CoA + N-Succinyl-2-L-amino-6-oxoheptanedioate | cytosol | 2.3.1.117 | EDS02903_1 | -
Succinyldiaminopimelate transaminase | 2-Oxoglutarate + N-Succinyl-LL-2,6-diaminoheptanedioate ⇌ L-Glutamate + N-Succinyl-2-L-amino-6-oxoheptanedioate | cytosol | 2.6.1.17 | EDS02226_1 | -
Succinyl-diaminopimelate desuccinylase | H2O + N-Succinyl-LL-2,6-diaminoheptanedioate → LL-2,6-Diaminoheptanedioate + Succinate | cytosol | 3.5.1.18 | EDS04635_1 | -
Diaminopimelate epimerase | LL-2,6-Diaminoheptanedioate ⇌ Meso-2,6-Diaminoheptanedioate | cytosol | 5.1.1.7 | EDS04693_1 | -
Diaminopimelate decarboxylase | Meso-2,6-Diaminoheptanedioate + H+ → CO2 + L-Lysine | cytosol | 4.1.1.20 | EDS04311_1 | -
Threonine synthase | H2O + O-Phospho-L-homoserine → Phosphate + L-Threonine | cytosol | 4.2.3.1 | EDS02368_1 | -

Subsystem: Threonine and Lysine Metabolism